Path2Models BMID000000140540: Lysine degradation
Organism: Alkalilimnicola ehrlichei (strain MLHE-1)
12 reactions and 14 genes.
The model assigns no subsystems; reactions are grouped by the KEGG pathway of their KEGG reaction, so a group may be only a fragment of its pathway. Arrows are two-way because the pipeline did not curate directions.

1. (S)-3-Hydroxybutanoyl-CoA hydro-lyase, EC 4.2.1.-, 4.2.1.116, 4.2.1.17, 4.2.1.55
   H2O + crotonoyl-CoA(4-) <-> (S)-3-hydroxybutanoyl-CoA(4-)  (intracellular)
   Genes: Mlg_2111 or MetaCyc_GHAX_1636_MONOMER

2. (S)-3-Hydroxybutanoyl-CoA:NAD+ oxidoreductase, EC 1.1.1.157, 1.1.1.211, 1.1.1.35
   H(+) + NADH(2-) + acetoacetyl-CoA(4-) <-> (S)-3-hydroxybutanoyl-CoA(4-) + NAD(+)  (intracellular)
   Genes: Mlg_2111 or Mlg_2126

3. 4-Trimethylammoniobutanal:NAD+ 1-oxidoreductase, EC 1.2.1.3, 1.2.1.47
   H2O + NAD(+) + 4-trimethylammoniobutanal <-> 2 H(+) + NADH(2-) + 4-(trimethylammonio)butanoate  (intracellular)
   Genes: Mlg_2726

4. Butanoyl-CoA:(acceptor) 2,3-oxidoreductase, EC 1.3.1.44, 1.3.8.1, 1.3.99.2
   H(+) + NADH(2-) + crotonoyl-CoA(4-) <-> butanoyl-CoA + NAD(+)  (intracellular)
   Genes: Mlg_2128

5. L-erythro-3,5-diaminohexanoate:NAD+ oxidoreductase (deaminating), EC 1.4.1.11, 1.4.1.-
   H(+) + NADH(2-) + NH4(+) + (5S)-5-amino-3-oxohexanoic acid zwitterion <-> (3S,5S)-3,5-diammoniohexanoate + H2O + NAD(+)  (intracellular)

6. (3S)-3,6-Diaminohexanoate 5,6-aminomutase, EC 5.4.3.3
   (3S)-3,6-diammoniohexanoate <-> (3S,5S)-3,5-diammoniohexanoate  (intracellular)

7. Acetyl-CoA:acetyl-CoA C-acetyltransferase, EC 2.3.1.16, 2.3.1.9
   CoA + acetoacetyl-CoA(4-) <-> 2 acetyl-CoA(4-)  (intracellular)
   Genes: Mlg_0688 or Mlg_2706

8. D-Lysine:2-oxocarboxylate aminotransferase, EC 2.6.1.21
   a 2-oxocarboxylate + D-lysinium(1+) <-> a D-amino acid + 6-amino-2-oxohexanoic acid zwitterion  (intracellular)
   Genes: Mlg_0177

9. 2-Oxoadipate:lipoamde 2-oxidoreductase(decarboxylating and acceptor-succinylating), EC 1.2.4.2
   2 H(+) + 2-oxoadipate(2-) + Enzyme N6-(lipoyl)lysine <-> CO(2) + [Dihydrolipoyllysine-residue succinyltransferase] S-glutaryldihydrolipoyllysine  (intracellular)
   Genes: Mlg_2609

10. Glutaryl-CoA:dihydrolipoamide S-succinyltransferase, EC 2.3.1.61
   dihydrolipoylprotein + glutaryl-CoA(5-) <-> CoA + [Dihydrolipoyllysine-residue succinyltransferase] S-glutaryldihydrolipoyllysine  (intracellular)
   Genes: Mlg_2608

11. L-Lysine 2,3-aminomutase, EC 5.4.3.2
   L-lysinium(1+) <-> (3S)-3,6-diammoniohexanoate  (intracellular)
   Genes: Mlg_0683 or Mlg_1185 or MetaCyc_GHAX_709_MONOMER or MetaCyc_GHAX_1216_MONOMER

12. L-3-Aminobutyryl-CoA ammonia-lyase, EC 4.3.1.14
   NH4(+) + crotonoyl-CoA(4-) <-> L-3-aminobutanoyl-CoA(3-)  (intracellular)